(5Z)-dodec-5-enoate biosynthesis II in Pseudomonas putida KT2440
Subsystem of RA8 (SystemsBioinformatics/pub-data), a genome-scale metabolic model of Pseudomonas putida KT2440. It holds 4 reactions and 6 genes.

1. trans-2-decenoyl-ACP isomerase;trans-2-decenoyl-[acyl-carrier-protein] isomerase;trans-2-decenoyl-[acyl-carrier protein] isomerase;(2E)-dec-2-enoyl-[acp] isomerase, EC 5.3.3.14
   O-(S-2E-decenoylpantetheine-4'-phosphoryl)-L-serine residue <=> Cis-delta-3-decenoyl-ACPs  (system)
   Genes: PP_4174

2. beta-keto-cis-Delta5-dodecenoyl-[acp] synthase;(5Z)-3-oxo-dodec-5-enoyl-[acp] synthase, EC 2.3.1.179, 2.3.1.41
   Cis-delta-3-decenoyl-ACPs + Malonyl-acyl-carrierprotein- + H+ => Acyl carrier protein + CO2 + O-[S-3-oxo-(5Z-dodecenoylpantetheine)-4'-phosphoryl]-L-serine residue  (system)
   Genes: PP_4175
   Evidence: PMID 11566998

3. 3-oxo-cis-Delta5-dodecenoyl-[acp] reductase, EC 1.1.1.100
   NADPH + H+ + O-[S-3-oxo-(5Z-dodecenoylpantetheine)-4'-phosphoryl]-L-serine residue => NADP+ + O-[S-(3R)-hydroxy-(5Z)-dodecenoylpantetheine-4'-phosphoryl]-L-serine residue  (system)
   Genes: PP_0581 or PP_1914 or PP_2711

4. 3-hydroxy cis Delta5-dodecenoyl-[acp] dehydratase, EC 4.2.1.59
   O-[S-(3R)-hydroxy-(5Z)-dodecenoylpantetheine-4'-phosphoryl]-L-serine residue => O-[S-(2E,5Z-dodecadienoylpantetheine)-4'-phosphoryl]-L-serine residue + H2O  (system)
   Genes: PP_1602

Genes: PP_4174, PP_4175, PP_0581, PP_1914, PP_2711, PP_1602